Biosynthesis of cofactors - Mycolicibacterium helvum (part 2 of 2)
KEGG pathway mhev01240
Organism: Mycolicibacterium helvum (Prokaryotes > Bacteria > Actinomycetota > Mycolicibacterium)
Genes are placed on KEGG's reference pathway by orthology. The organism may not use every step.

[De novo pyrimidine biosynthesis, glutamine (+ PRPP) => UMP (module M00051, partly present)]
5) Orotate + 5-Phospho-alpha-D-ribose 1-diphosphate => Orotidine 5'-phosphate. Orotidine 5'-phosphate + Diphosphate <=> Orotate + 5-Phospho-alpha-D-ribose 1-diphosphate (R01870, EC 2.4.2.10). Catalysed by orotate phosphoribosyltransferase: pyrE (MHEL_16670).
6) Orotidine 5'-phosphate => UMP. Orotidine 5'-phosphate <=> UMP + CO2 (R00965, EC 4.1.1.23). Catalysed by orotidine-5'-phosphate decarboxylase: pyrF (MHEL_47870).

[Menaquinone biosynthesis, chorismate (+ polyprenyl-PP) => menaquinol (module M00116, partly present)]
1) Chorismate <=> Isochorismate. Reaction R01717. No gene is listed for this step.
2) Isochorismate => 2-Succinyl-5-enolpyruvyl-6-hydroxy-3-cyclohexene-1-carboxylate. Isochorismate + 2-Oxoglutarate <=> 2-Succinyl-5-enolpyruvyl-6-hydroxy-3-cyclohexene-1-carboxylate + CO2 (R08165, EC 2.2.1.9). Catalysed by 2-succinyl-5-enolpyruvyl-6-hydroxy-3-cyclohexene-1-carboxylate synthase: menD (MHEL_13850).
3) 2-Succinyl-5-enolpyruvyl-6-hydroxy-3-cyclohexene-1-carboxylate => (1R,6R)-6-Hydroxy-2-succinylcyclohexa-2,4-diene-1-carboxylate. Reaction R08166. No gene is listed for this step.
4) (1R,6R)-6-Hydroxy-2-succinylcyclohexa-2,4-diene-1-carboxylate => 2-Succinylbenzoate. 2-Succinylbenzoate + H2O <=> (1R,6R)-6-Hydroxy-2-succinylcyclohexa-2,4-diene-1-carboxylate (R04031, EC 4.2.1.113). Catalysed by o-succinylbenzoate synthase: menC_1 (MHEL_13920), menC_2 (MHEL_51630).
5) 2-Succinylbenzoate => 2-Succinylbenzoyl-CoA. ATP + 2-Succinylbenzoate + CoA <=> AMP + Diphosphate + 2-Succinylbenzoyl-CoA (R04030, EC 6.2.1.26). Catalysed by o-succinylbenzoate---CoA ligase: menE (MHEL_14040).
6) 2-Succinylbenzoyl-CoA => 1,4-Dihydroxy-2-naphthoyl-CoA. 2-Succinylbenzoyl-CoA <=> 1,4-Dihydroxy-2-naphthoyl-CoA + H2O (R07263, EC 4.1.3.36). Catalysed by naphthoate synthase: menB (MHEL_13970).
7) 1,4-Dihydroxy-2-naphthoyl-CoA => 1,4-Dihydroxy-2-naphthoate. 1,4-Dihydroxy-2-naphthoyl-CoA + H2O <=> 1,4-Dihydroxy-2-naphthoate + CoA (R07262, EC 3.1.2.28). Catalysed by 1,4-dihydroxy-2-naphthoyl-CoA hydrolase: MHEL_52700, MHEL_53310.
8) 1,4-Dihydroxy-2-naphthoate + all-trans-Polyprenyl diphosphate => Demethylmenaquinol. all-trans-Polyprenyl diphosphate + 1,4-Dihydroxy-2-naphthoate <=> Demethylmenaquinol + Diphosphate + CO2 (R10757, EC 2.5.1.74). Catalysed by 1,4-dihydroxy-2-naphthoate polyprenyltransferase: menA (MHEL_14220).
9) Demethylmenaquinol => Menaquinol. Demethylmenaquinol + S-Adenosyl-L-methionine <=> Menaquinol + S-Adenosyl-L-homocysteine (R09736, EC 2.1.1.163). Catalysed by demethylmenaquinone methyltransferase / 2-methoxy-6-polyprenyl-1,4-benzoquinol methylase: menG (MHEL_13800).

[Tetrahydrofolate biosynthesis, mediated by ribA and trpF, GTP => THF (module M00840, partly present)]
1) GTP => 2,5-Diamino-6-(5-phospho-D-ribosylamino)pyrimidin-4(3H)-one. Reaction R00425 (ribBA), as in step 1 of module M00125.
2) 2,5-Diamino-6-(5-phospho-D-ribosylamino)pyrimidin-4(3H)-one => Dihydroneopterin phosphate. Reaction R11072. No gene is listed for this step.
3) Dihydroneopterin phosphate => 7,8-Dihydroneopterin. Reaction R04621. No gene is listed for this step.
4) 7,8-Dihydroneopterin => 6-(Hydroxymethyl)-7,8-dihydropterin. 7,8-Dihydroneopterin <=> Glycolaldehyde + 6-(Hydroxymethyl)-7,8-dihydropterin (R03504, EC 4.1.2.25). Catalysed by 7,8-dihydroneopterin aldolase/epimerase/oxygenase: folB (MHEL_27200).
5) 6-(Hydroxymethyl)-7,8-dihydropterin => 6-Hydroxymethyl-7,8-dihydropterin diphosphate. ATP + 6-(Hydroxymethyl)-7,8-dihydropterin <=> AMP + 6-Hydroxymethyl-7,8-dihydropterin diphosphate (R03503, EC 2.7.6.3). Catalysed by 2-amino-4-hydroxy-6-hydroxymethyldihydropteridine diphosphokinase: folK (MHEL_27210).
6) From the product of step 4: 6-(Hydroxymethyl)-7,8-dihydropterin => Dihydropteroate. 6-(Hydroxymethyl)-7,8-dihydropterin + 4-Aminobenzoate <=> Dihydropteroate + H2O (R03066, EC 2.5.1.15). Catalysed by dihydropteroate synthase: folP_1 (MHEL_08430), folP_2 (MHEL_27190), MHEL_38470.
7) From the product of step 5: 6-Hydroxymethyl-7,8-dihydropterin diphosphate => Dihydropteroate. 6-Hydroxymethyl-7,8-dihydropterin diphosphate + 4-Aminobenzoate <=> Diphosphate + Dihydropteroate (R03067, EC 2.5.1.15). Catalysed by dihydropteroate synthase: folP_1, folP_2, MHEL_38470.
8) Dihydropteroate => Dihydrofolate. ATP + Dihydropteroate + L-Glutamate <=> ADP + Orthophosphate + Dihydrofolate (R02237, EC 6.3.2.12, 6.3.2.17). Catalysed by dihydrofolate synthase / folylpolyglutamate synthase: MHEL_02080.
9) Dihydrofolate <=> Tetrahydrofolate. Tetrahydrofolate + NAD+ <=> Dihydrofolate + NADH + H+ (R00936, EC 1.5.1.3). Catalysed by dihydrofolate reductase: folA (MHEL_45100). Alternatively: Tetrahydrofolate + NADP+ <=> Dihydrofolate + NADPH + H+ (R00939, EC 1.5.1.3). Catalysed by dihydrofolate reductase: folA.

[Thiamine biosynthesis, prokaryotes, AIR (+ DXP/glycine) => TMP/TPP (module M00895, partly present)]
1) Sulfur-carrier protein => Adenylyl-[sulfur-carrier protein]. Reaction R07459. No gene is listed for this step.
2) Adenylyl-[sulfur-carrier protein] => Thiocarboxy-[sulfur-carrier protein]. Reaction R07461. No gene is listed for this step.
3) New starting compound: Glycine => Iminoglycine. Glycine + Oxygen <=> Iminoglycine + Hydrogen peroxide (R07463, EC 1.4.3.19). Catalysed by glycine oxidase: thiO (MHEL_15820).
4) 1-Deoxy-D-xylulose 5-phosphate + Iminoglycine + Thiocarboxy-[sulfur-carrier protein] => 2-[(2R,5Z)-2-Carboxy-4-methylthiazol-5(2H)-ylidene]ethyl phosphate. 1-Deoxy-D-xylulose 5-phosphate + Iminoglycine + Thiocarboxy-[sulfur-carrier protein] <=> 2-[(2R,5Z)-2-Carboxy-4-methylthiazol-5(2H)-ylidene]ethyl phosphate + Sulfur-carrier protein + 2 H2O (R10247, EC 2.8.1.10). Catalysed by thiazole synthase: thiG (MHEL_15800).
5) 2-[(2R,5Z)-2-Carboxy-4-methylthiazol-5(2H)-ylidene]ethyl phosphate => 2-(2-Carboxy-4-methylthiazol-5-yl)ethyl phosphate. Reaction R09977. No gene is listed for this step.
6) New starting compound: Aminoimidazole ribotide => 4-Amino-2-methyl-5-(phosphooxymethyl)pyrimidine. Aminoimidazole ribotide + S-Adenosyl-L-methionine <=> 4-Amino-2-methyl-5-(phosphooxymethyl)pyrimidine + 5'-Deoxyadenosine + L-Methionine + Formate + CO (R03472, EC 4.1.99.17). Catalysed by phosphomethylpyrimidine synthase: thiC (MHEL_15670).
7) 4-Amino-2-methyl-5-(phosphooxymethyl)pyrimidine => 4-Amino-5-hydroxymethyl-2-methylpyrimidine diphosphate. ATP + 4-Amino-2-methyl-5-(phosphooxymethyl)pyrimidine <=> ADP + 4-Amino-5-hydroxymethyl-2-methylpyrimidine diphosphate (R04509, EC 2.7.4.7). Catalysed by hydroxymethylpyrimidine/phosphomethylpyrimidine kinase: thiD (MHEL_15680).
8) 4-Amino-5-hydroxymethyl-2-methylpyrimidine diphosphate + 2-(2-Carboxy-4-methylthiazol-5-yl)ethyl phosphate => Thiamin monophosphate. 4-Amino-5-hydroxymethyl-2-methylpyrimidine diphosphate + 2-(2-Carboxy-4-methylthiazol-5-yl)ethyl phosphate <=> Thiamin monophosphate + Diphosphate + CO2 (R10712, EC 2.5.1.3). Catalysed by thiamine-phosphate pyrophosphorylase: thiE (MHEL_15830).
9) Thiamin monophosphate => Thiamin diphosphate. ATP + Thiamin monophosphate <=> ADP + Thiamin diphosphate (R00617, EC 2.7.4.16). Catalysed by thiamine-monophosphate kinase: thiL (MHEL_42750).

[Molybdenum cofactor biosynthesis, GTP => molybdenum cofactor (module M00880, partly present)]
1) GTP => (8S)-3',8-Cyclo-7,8-dihydroguanosine 5'-triphosphate. GTP + S-Adenosyl-L-methionine + Reduced acceptor <=> (8S)-3',8-Cyclo-7,8-dihydroguanosine 5'-triphosphate + 5'-Deoxyadenosine + L-Methionine + Acceptor (R09394, EC 4.1.99.22). Catalysed by GTP 3',8-cyclase: moaA (MHEL_30500).
2) (8S)-3',8-Cyclo-7,8-dihydroguanosine 5'-triphosphate => Precursor Z. (8S)-3',8-Cyclo-7,8-dihydroguanosine 5'-triphosphate + H2O <=> Precursor Z + Diphosphate (R11372, EC 4.6.1.17). Catalysed by cyclic pyranopterin monophosphate synthase: moaC (MHEL_30450).
3) Precursor Z => Molybdopterin. Precursor Z + 2 Thiocarboxy-[sulfur-carrier protein] <=> Molybdopterin + 2 Sulfur-carrier protein (R09395, EC 2.8.1.12). Catalysed by molybdopterin synthase catalytic subunit: moaE (MHEL_30470).
4) Molybdopterin => Adenylated molybdopterin. Reaction R09726. No gene is listed for this step.
5) Adenylated molybdopterin => Molybdoenzyme molybdenum cofactor. Adenylated molybdopterin + Molybdate <=> Molybdoenzyme molybdenum cofactor + AMP + H2O (R09735, EC 2.10.1.1). Catalysed by molybdopterin molybdotransferase: moeA2 (MHEL_15380), MHEL_32570.

[C1-unit interconversion, prokaryotes (module M00140, partly present)]
1) Tetrahydrofolate => 5,10-Methylenetetrahydrofolate. 5,10-Methylenetetrahydrofolate + Glycine + H2O <=> Tetrahydrofolate + L-Serine (R00945, EC 2.1.2.1). Catalysed by glycine hydroxymethyltransferase: glyA (MHEL_10230), glyA2 (MHEL_37910).
2) 5,10-Methylenetetrahydrofolate <=> 5,10-Methenyltetrahydrofolate. 5,10-Methylenetetrahydrofolate + NADP+ <=> 5,10-Methenyltetrahydrofolate + NADPH (R01220, EC 1.5.1.5). Catalysed by methylenetetrahydrofolate dehydrogenase (NADP+) / methenyltetrahydrofolate cyclohydrolase: folD (MHEL_35040).
3) 5,10-Methenyltetrahydrofolate <=> 10-Formyltetrahydrofolate. 5,10-Methenyltetrahydrofolate + H2O <=> 10-Formyltetrahydrofolate + H+ (R01655, EC 3.5.4.9). Catalysed by methylenetetrahydrofolate dehydrogenase (NADP+) / methenyltetrahydrofolate cyclohydrolase: folD.
4) 10-Formyltetrahydrofolate => Tetrahydrofolate. Reaction R00943. No gene is listed for this step.

[Further reactions]
Cobalt-sirohydrochlorin => Cobalt-factor III. Cobalt-sirohydrochlorin + S-Adenosyl-L-methionine <=> Cobalt-factor III + S-Adenosyl-L-homocysteine (R05808, EC 2.1.1.151). Catalysed by precorrin-2 C20-methyltransferase / precorrin-3B C17-methyltransferase: MHEL_57150.
Cobalt-precorrin 4 => Cobalt-precorrin 5A. Cobalt-precorrin 4 + S-Adenosyl-L-methionine <=> Cobalt-precorrin 5A + S-Adenosyl-L-homocysteine (R05810, EC 2.1.1.271). Catalysed by precorrin-4/cobalt-precorrin-4 C11-methyltransferase: cobM.
Cobalt-precorrin 6 => Cobalt-dihydro-precorrin 6. Cobalt-precorrin 6 + NADH + H+ <=> Cobalt-dihydro-precorrin 6 + NAD+ (R05812, EC 1.3.1.106). Catalysed by precorrin-6A/cobalt-precorrin-6A reductase: cobK.
Cobalt-dihydro-precorrin 6 => Cobalt-precorrin 7. Cobalt-dihydro-precorrin 6 + S-Adenosyl-L-methionine <=> Cobalt-precorrin 7 + S-Adenosyl-L-homocysteine + CO2 (R07774, EC 2.1.1.196). Catalysed by precorrin-6B C5,15-methyltransferase / cobalt-precorrin-6B C5,C15-methyltransferase: cobL.
Cobalt-precorrin 7 => Cobalt-precorrin 8. Cobalt-precorrin 7 + S-Adenosyl-L-methionine <=> Cobalt-precorrin 8 + S-Adenosyl-L-homocysteine (R07775, EC 2.1.1.289). Catalysed by precorrin-6B C5,15-methyltransferase / cobalt-precorrin-6B C5,C15-methyltransferase: cobL.
Cobalt-precorrin 8 <=> Cobyrinate (R05814, EC 5.4.99.60). Catalysed by precorrin-8X/cobalt-precorrin-8 methylmutase: MHEL_57140.
Cobyrinate => Cob(II)yrinate a,c diamide. Cobyrinate + 2 L-Glutamine + 2 ATP + 2 H2O <=> Cob(II)yrinate a,c diamide + 2 L-Glutamate + 2 ADP + 2 Orthophosphate (R05815, EC 6.3.5.11). Catalysed by cobyrinic acid a,c-diamide synthase: cobB_3.
3-Ketoglutaryl-[acp] methyl ester => 3-Hydroxyglutaryl-[acp] methyl ester. 3-Ketoglutaryl-[acp] methyl ester + NADPH + H+ <=> 3-Hydroxyglutaryl-[acp] methyl ester + NADP+ (R10116, EC 1.1.1.100). Catalysed by 3-oxoacyl-[acyl-carrier protein] reductase: MHEL_09230, MHEL_10080, fabG4 (MHEL_18640), MHEL_21110, MHEL_21240, MHEL_22650, MHEL_23270, bdhA (MHEL_26260), MHEL_27760, fabG_5 (MHEL_29720), MHEL_29890, MHEL_30840, MHEL_30940, MHEL_32980, fabG_7 (MHEL_43460), MHEL_50060, MHEL_57320, MHEL_57340.
3-Ketopimeloyl-[acp] methyl ester => 3-Hydroxypimeloyl-[acp] methyl ester. 3-Ketopimeloyl-[acp] methyl ester + NADPH + H+ <=> 3-Hydroxypimeloyl-[acp] methyl ester + NADP+ (R10120, EC 1.1.1.100). Catalysed by 3-oxoacyl-[acyl-carrier protein] reductase: MHEL_09230, MHEL_10080, fabG4, MHEL_21110, MHEL_21240, MHEL_22650, MHEL_23270, bdhA, MHEL_27760, fabG_5, MHEL_29890, MHEL_30840, MHEL_30940, MHEL_32980, fabG_7, MHEL_50060, MHEL_57320, MHEL_57340.
2-Methoxy-6-all-trans-polyprenyl-1,4-benzoquinol => 5-Methoxy-2-methyl-3-(all-trans-polyprenyl)benzene-1,4-diol. S-Adenosyl-L-methionine + 2-Methoxy-6-all-trans-polyprenyl-1,4-benzoquinol <=> S-Adenosyl-L-homocysteine + 5-Methoxy-2-methyl-3-(all-trans-polyprenyl)benzene-1,4-diol (R09737, EC 2.1.1.201). Catalysed by demethylmenaquinone methyltransferase / 2-methoxy-6-polyprenyl-1,4-benzoquinol methylase: menG.
D-Fructose 6-phosphate => D-Mannose 6-phosphate. D-Mannose 6-phosphate <=> D-Fructose 6-phosphate (R00772, EC 5.3.1.8). Catalysed by mannose-6-phosphate isomerase: manA (MHEL_36310).
D-Mannose 1-phosphate => GDP-mannose. GTP + D-Mannose 1-phosphate <=> Diphosphate + GDP-mannose (R00885, EC 2.7.7.13). Catalysed by mannose-1-phosphate guanylyltransferase: MHEL_36210.
D-Glucose 1-phosphate => UDP-glucose. UTP + D-Glucose 1-phosphate <=> Diphosphate + UDP-glucose (R00289, EC 2.7.7.9). Catalysed by UTP--glucose-1-phosphate uridylyltransferase: MHEL_01970, galU (MHEL_32560).
UDP-glucose => UDP-glucuronate. UDP-glucose + H2O + 2 NAD+ <=> UDP-glucuronate + 2 NADH + 2 H+ (R00286, EC 1.1.1.22). Catalysed by UDPglucose 6-dehydrogenase: MHEL_17250.
2-Oxo-3-hydroxy-4-phosphobutanoate <=> O-Phospho-4-hydroxy-L-threonine. O-Phospho-4-hydroxy-L-threonine + 2-Oxoglutarate <=> 2-Oxo-3-hydroxy-4-phosphobutanoate + L-Glutamate (R05085, EC 2.6.1.52). Catalysed by phosphoserine aminotransferase: serC (MHEL_30630).
Pyridoxine phosphate => Pyridoxal phosphate. Pyridoxine phosphate + Oxygen <=> Hydrogen peroxide + Pyridoxal phosphate (R00278, EC 1.4.3.5). Catalysed by pyridoxamine 5'-phosphate oxidase: MHEL_21660, pdxH (MHEL_30730), MHEL_51270.
(2S)-2-Phospholactate => (2S)-Lactyl-2-diphospho-5'-guanosine. (2S)-2-Phospholactate + GTP <=> (2S)-Lactyl-2-diphospho-5'-guanosine + Diphosphate (R09397, EC 2.7.7.68). Catalysed by 2-phospho-L-lactate/phosphoenolpyruvate guanylyltransferase: cofC (MHEL_42690).
(2S)-Lactyl-2-diphospho-5'-guanosine + 7,8-Didemethyl-8-hydroxy-5-deazariboflavin => Coenzyme F420-0. 7,8-Didemethyl-8-hydroxy-5-deazariboflavin + (2S)-Lactyl-2-diphospho-5'-guanosine <=> Coenzyme F420-0 + GMP (R09398, EC 2.7.8.28). Catalysed by LPPG:FO 2-phospho-L-lactate transferase: cofD (MHEL_36240).
3-Aminopropanal => beta-Alanine. 3-Aminopropanal + NAD+ + H2O <=> beta-Alanine + NADH + H+ (R00904, EC 1.2.1.3). Catalysed by aldehyde dehydrogenase (NAD+): MHEL_05350, MHEL_18880, MHEL_20180, MHEL_28890, MHEL_29990, MHEL_33130, MHEL_39600, MHEL_43710, MHEL_50020, MHEL_53070, MHEL_53960, MHEL_59630.
8-Amino-7-(carboxyamino)nonanoate => Dethiobiotin. 8-Amino-7-(carboxyamino)nonanoate + ATP <=> Dethiobiotin + ADP + Orthophosphate (R12934, EC 6.3.3.3). Catalysed by dethiobiotin synthetase: bioD.
L-Glutamate => gamma-L-Glutamyl-L-cysteine. ATP + L-Glutamate + L-Cysteine <=> ADP + Orthophosphate + gamma-L-Glutamyl-L-cysteine (R00894, EC 6.3.2.2). Catalysed by glutamate---cysteine ligase: egtA (MHEL_26080).
D-Ribose 5-phosphate + D-Glyceraldehyde 3-phosphate + L-Glutamine => Pyridoxal phosphate. D-Ribose 5-phosphate + D-Glyceraldehyde 3-phosphate + L-Glutamine <=> Pyridoxal phosphate + L-Glutamate + 3 H2O + Orthophosphate (R10089, EC 4.3.3.6). Catalysed by pyridoxal 5'-phosphate synthase pdxS subunit: pdxS (MHEL_46520); pyridoxal 5'-phosphate synthase pdxT subunit: pdxT (MHEL_46540).
Chorismate => 4-Amino-4-deoxychorismate. Chorismate + L-Glutamine <=> 4-Amino-4-deoxychorismate + L-Glutamate (R01716, EC 2.6.1.85). Catalysed by para-aminobenzoate synthetase component II: MHEL_21920; para-aminobenzoate synthetase component I: pabB (MHEL_33220).
4-Amino-4-deoxychorismate => 4-Aminobenzoate. 4-Amino-4-deoxychorismate <=> 4-Aminobenzoate + Pyruvate (R05553, EC 4.1.3.38). Catalysed by 4-amino-4-deoxychorismate lyase: MHEL_29390.
Heme => Heme O. Heme + H2O + trans,trans-Farnesyl diphosphate <=> Heme O + Diphosphate (R07411, EC 2.5.1.141). Catalysed by heme o synthase: ctaB (MHEL_48620).
Heme O => Heme A. Heme O + H2O + 2 Acceptor <=> Heme A + 2 Reduced acceptor (R07412, EC 1.17.99.9). Catalysed by heme a synthase: MHEL_48680.
GTP => 7,8-Dihydroneopterin 3'-triphosphate. GTP + H2O <=> 7,8-Dihydroneopterin 3'-triphosphate + Formate (R00424, EC 3.5.4.16). Catalysed by GTP cyclohydrolase IA: folE (MHEL_27180).
4-Methyl-5-(2-phosphooxyethyl)thiazole + 4-Amino-5-hydroxymethyl-2-methylpyrimidine diphosphate => Thiamin monophosphate. 4-Amino-5-hydroxymethyl-2-methylpyrimidine diphosphate + 4-Methyl-5-(2-phosphooxyethyl)thiazole <=> Diphosphate + Thiamin monophosphate (R03223, EC 2.5.1.3). Catalysed by thiamine-phosphate pyrophosphorylase: thiE.
NAD+ => NADP+. ATP + NAD+ <=> ADP + NADP+ (R00104, EC 2.7.1.23). Catalysed by NAD+ kinase: ppnK (MHEL_55010).
Dihydrofolate <=> Folate. Dihydrofolate + NAD+ <=> Folate + NADH + H+ (R02235, EC 1.5.1.3). Catalysed by dihydrofolate reductase: folA.
Folate => Tetrahydrofolate. Tetrahydrofolate + 2 NAD+ <=> Folate + 2 NADH + 2 H+ (R00937, EC 1.5.1.3). Catalysed by dihydrofolate reductase: folA.
Tetrahydrofolate <=> THF-L-glutamate. ATP + Tetrahydrofolate + L-Glutamate <=> ADP + Orthophosphate + THF-L-glutamate (R00942, EC 6.3.2.17). Catalysed by dihydrofolate synthase / folylpolyglutamate synthase: MHEL_02080.
Folate => Tetrahydrofolate. Tetrahydrofolate + 2 NADP+ <=> Folate + 2 NADPH + 2 H+ (R00940, EC 1.5.1.3). Catalysed by dihydrofolate reductase: folA.
Dihydrofolate <=> Folate. Dihydrofolate + NADP+ <=> Folate + NADPH + H+ (R02236, EC 1.5.1.3). Catalysed by dihydrofolate reductase: folA.
Thiamine => 5-(2-Hydroxyethyl)-4-methylthiazole + 4-Amino-5-hydroxymethyl-2-methylpyrimidine. Thiamine + H2O <=> 4-Amino-5-hydroxymethyl-2-methylpyrimidine + 5-(2-Hydroxyethyl)-4-methylthiazole + H+ (R02133, EC 3.5.99.2). Catalysed by thiaminase (transcriptional activator TenA): MHEL_23250.
4-Amino-5-hydroxymethyl-2-methylpyrimidine => 4-Amino-2-methyl-5-(phosphooxymethyl)pyrimidine. ATP + 4-Amino-5-hydroxymethyl-2-methylpyrimidine <=> ADP + 4-Amino-2-methyl-5-(phosphooxymethyl)pyrimidine (R03471, EC 2.7.1.49). Catalysed by hydroxymethylpyrimidine/phosphomethylpyrimidine kinase: thiD.
Enzyme N6-(dihydrolipoyl)lysine <=> Enzyme N6-(lipoyl)lysine. Enzyme N6-(dihydrolipoyl)lysine + NAD+ <=> Enzyme N6-(lipoyl)lysine + NADH + H+ (R07618, EC 1.8.1.4). Catalysed by dihydrolipoyl dehydrogenase: lpdA (MHEL_15020), pdhD (MHEL_32050).
L-Methionine => S-Adenosyl-L-methionine. Orthophosphate + Diphosphate + S-Adenosyl-L-methionine <=> ATP + L-Methionine + H2O (R00177, EC 2.5.1.6). Catalysed by S-adenosylmethionine synthetase: metK (MHEL_47940).
Nicotinamide => Nicotinate. Nicotinamide + H2O <=> Nicotinate + Ammonia (R01268, EC 3.5.1.19). Catalysed by nicotinamidase/pyrazinamidase: MHEL_49400.
Nicotinate => Nicotinate D-ribonucleotide. Nicotinate D-ribonucleotide + Diphosphate + ADP + Orthophosphate <=> Nicotinate + 5-Phospho-alpha-D-ribose 1-diphosphate + ATP + H2O + H+ (R01724, EC 6.3.4.21). Catalysed by nicotinate phosphoribosyltransferase: pncB (MHEL_06180).
Cob(I)alamin => Cobamide coenzyme. ATP + Cob(I)alamin <=> Triphosphate + Cobamide coenzyme (R01492, EC 2.5.1.17). Catalysed by cob(I)alamin adenosyltransferase: MHEL_06410; cob(I)alamin adenosyltransferase: cobO.
L-Cysteine => [Enzyme]-S-sulfanylcysteine. [Enzyme]-cysteine + L-Cysteine <=> [Enzyme]-S-sulfanylcysteine + L-Alanine (R07460, EC 2.8.1.7). Catalysed by cysteine desulfurase: MHEL_42010.
Reduced FMN => Dimethylbenzimidazole. Reduced FMN + Oxygen <=> Dimethylbenzimidazole + D-Erythrose 4-phosphate + H2O (R09083, EC 1.13.11.79). Catalysed by 5,6-dimethylbenzimidazole synthase: MHEL_38770.
7,8-Dihydrobiopterin => Tetrahydrobiopterin. Tetrahydrobiopterin + NADP+ <=> 7,8-Dihydrobiopterin + NADPH + H+ (R11765, EC 1.5.1.3). Catalysed by dihydrofolate reductase: folA.
THF-polyglutamate <=> THF-polyglutamate. ATP + THF-polyglutamate(n) + L-Glutamate <=> ADP + Orthophosphate + THF-polyglutamate(n+1) (R04241, EC 6.3.2.17). Catalysed by dihydrofolate synthase / folylpolyglutamate synthase: MHEL_02080.

[Other genes on the map]
MHEL_05310: hypothetical protein [K24843]

[Modules complete in this genome]
Adenine ribonucleotide biosynthesis, IMP => ADP,ATP (M00049)
Pyrimidine ribonucleotide biosynthesis, UMP => UDP/UTP,CDP/CTP (M00052)
NAD biosynthesis, aspartate => quinolinate => NAD (M00115)
Pantothenate biosynthesis, valine/L-aspartate => pantothenate (M00119)
Coenzyme A biosynthesis, pantothenate => CoA (M00120)
Cobalamin biosynthesis, cobyrinate a,c-diamide => cobalamin (M00122)
Biotin biosynthesis, pimeloyl-ACP/CoA => biotin (M00123)
Siroheme biosynthesis, glutamyl-tRNA => siroheme (M00846)
Lipoic acid biosynthesis, plants and bacteria, octanoyl-ACP => dihydrolipoyl-E2/H (M00881)
Heme biosynthesis, bacteria, glutamyl-tRNA => coproporphyrin III => heme (M00926)
Pyridoxal phosphate biosynthesis, R5P + glyceraldehyde-3P + glutamine => pyridoxal-P (M00916)
